# Nitrogen metabolism - Acidithiobacillus ferrooxidans ATCC 23270
KEGG pathway afr00910
Organism: Acidithiobacillus ferrooxidans ATCC 23270 (Prokaryotes > Bacteria > other Pseudomonadota > Acidithiobacillus)
Projected from a reference pathway through KEGG orthologs, so not all of it need apply to this organism.
Class: Metabolism > Energy metabolism

The biological process of the nitrogen cycle is a complex interplay among different microorganisms catalyzing different reactions, where nitrogen is found in various oxidation states ranging from +5 in nitrate to -3 in ammonia. The core nitrogen cycle involves four reduction pathways and two oxidation pathways. Nitrogen fixation is the process of reducing atmospheric molecular nitrogen to ammonia, a biologically useful reduced form incorporated into amino acids and other vital compounds. The ability of fixing atmospheric nitrogen by the nitrogenase enzyme complex is present in restricted prokaryotes (diazotrophs). The other reduction pathways are assimilatory nitrate reduction and dissimilatory nitrate reduction both for conversion to ammonia, and denitrification. Denitrification is a respiration in which nitrate or nitrite is reduced as a terminal electron acceptor under low oxygen or anoxic conditions, producing gaseous nitrogen compounds (N2, NO and N2O) to the atmosphere. The two oxidation pathways are nitrification and anaerobic ammonium oxidation (anammox). Nitrification is the oxidation of ammonia (NH3) with oxygen into nitrite followed by the oxidation of nitrite into nitrate. The first step is performed by ammonia-oxidizing microorganisms (e.g., Nitrosomonas and Nitrosococcus) and the second step by nitrite-oxidizing microorganisms (e.g., Nitrobacter). Anammox is a biochemical process of oxidizing ammonium (NH4+) into dinitrogen gas (N2) using nitrite as an electron acceptor. It occurs in the anammoxosome, a membrane bound compartment inside the cytoplasm, of anammox bacteria (e.g., Planctomycetes).

## Reactions
Nitrogen => Ammonia. 16 ATP + Nitrogen + 8 Reduced ferredoxin + 8 H+ + 16 H2O <=> 16 Orthophosphate + 16 ADP + 8 Oxidized ferredoxin + 2 Ammonia + Hydrogen (R05185, EC 1.18.6.1). Catalysed by nitrogenase molybdenum-iron protein alpha chain: nifD (AFE_1521); nitrogenase iron protein NifH: nifH (AFE_1522); nitrogenase molybdenum-iron protein beta chain: nifK (AFE_1520).
Ammonia => L-Glutamine. ATP + L-Glutamate + Ammonia <=> ADP + Orthophosphate + L-Glutamine (R00253, EC 6.3.1.2). Catalysed by glutamine synthetase: glnA (AFE_0466).
L-Glutamate <=> Ammonia. L-Glutamate + NADP+ + H2O <=> 2-Oxoglutarate + Ammonia + NADPH + H+ (R00248, EC 1.4.1.13). Catalysed by glutamate synthase (NADPH) large chain: gltB (AFE_0730); glutamate synthase (NADPH) small chain: gltD (AFE_0729).
L-Glutamine => L-Glutamate. 2 L-Glutamate + NADP+ <=> L-Glutamine + 2-Oxoglutarate + NADPH + H+ (R00114, EC 1.4.1.13). Catalysed by glutamate synthase (NADPH) large chain: gltB; glutamate synthase (NADPH) small chain: gltD.
CO2 => HCO3-. HCO3- + H+ <=> CO2 + H2O (R10092, EC 4.2.1.1). Catalysed by carbonic anhydrase: AFE_0287.
Hydroxylamine => Ammonia. Ammonia + NAD+ + H2O <=> Hydroxylamine + NADH + H+ (R00143, EC 1.7.99.1). Catalysed by hydroxylamine reductase: AFE_1657.

## Modules complete in this genome
Nitrogen fixation, nitrogen => ammonia (M00175)
